1319.3 (emmamglass/PATHGENN), a genome-scale metabolic model of Streptococcus sp. 'group B': subsystems with one or two reactions
The model file names no subsystems; reactions are grouped by the subsystem or pathway that their identifiers have in BiGG, VMH, KEGG or MetaCyc, so a group may be only a fragment of its pathway.
Gene identifiers with a prefix, such as sagt:GBSCOH1_0194, appear to be sequence matches in KEGG and can belong to other species.

- H2O + Trehalose 6-phosphate <-> beta-D-Glucose + beta-D-Glucose 6-phosphate in the cytosol. R06113 (EC 3.2.1.122, 3.2.1.93), encoded by sagt:GBSCOH1_0194.
Subsystem: trehalose degradation I (low osmolarity)

- H2O + (R)-Prunasin <-> Mandelonitrile + ALPHA-D-GLUCOSE in the cytosol. (R)-Prunasin beta-D-glucohydrolase (EC 3.2.1.118), encoded by now:GBF35_11770.
- (R)-Prunasin + ALPHA-D-GLUCOSE <-> (R)-Amygdalin + H2O in the cytosol. amygdalin beta-glucosidase (EC 3.2.1.117), encoded by now:GBF35_11770.
Subsystem: Cyanoamino acid metabolism

- beta-D-Glucosyl-2-coumarinate + H2O <-> 2-Coumarinate + beta-D-Glucose in the cytosol. Beta-D-Glucosyl-2-Coumarinate Glucohydrolase (EC 3.2.1.21), encoded by now:GBF35_11770.
- 5-Hydroxyferuloyl-CoA + S-Adenosyl-L-methionine <-> Sinapoyl-CoA + S-Adenosyl-homocysteine + H+ in the cytosol. S-Adenosyl-L-Methionine:Caffeoyl-Coa 3-O-Methyltransferase (EC 2.1.1.104), encoded by bsto:C0V70_03435.
Subsystem: Phenylpropanoid biosynthesis

- L-Ascorbate + Protein N-pros-phosphohistidine <-> L-Ascorbate 6-phosphate + Protein histidine in the cytosol. rxn07486 (EC 2.7.1.69), encoded by sag:SAG1814 or sagt:GBSCOH1_0197 or sez:Sez_0126 or sags:SaSA20_1523 or sag:SAG0197 or sag:SAG1813 or pih:UB51_09680.
- H2O + L-Ascorbate 6-phosphate <-> 3-keto-L-gulonate-6-phosphate in the cytosol. L-ascorbate 6-phosphate lactonase (EC 3.1.1.-), encoded by sag:SAG1800.
Subsystem: Ascorbate and aldarate metabolism

- 3-Oxostearoyl-CoA + NADPH + H+ <-> 3-Hydroxystearoyl-CoA + NADP in the cytosol. rxn07573 (EC 1.1.1.-), encoded by tte:TTE1472 or sag:SAG0348 or sag:SAG1544.
Subsystem: Biosynthesis of unsaturated fatty acids

- NAD + CoA + Pyruvate <-> NADH + CO2 + Acetyl-CoA in the cytosol. Pyruvate Dehydrogenase (EC 1.2.1.-, 1.2.1.M10, 1.2.4.1), encoded by sagt:GBSCOH1_0807 or oih:OB1415 or sag:SAG0879 or sag:SAG0881 or sag:SAG0878 or ckn:Calkro_1927.
Subsystem: pyruvate fermentation to acetate and lactate I

- GDP-mannose + Dolichyl phosphate + H+ <-> Dolichyl phosphate D-mannose + GDP in the cytosol. GDPmannose:dolichyl-phosphate O-beta-D-mannosyltransferase (EC 2.4.1.83), encoded by tcu:Tcur_2350 or mag:amb1082.
Subsystem: N-Glycan biosynthesis

- Demethylphosphinothricin + Acetyl-CoA <-> N-Adpt + CoA + H+ in the cytosol. acetyl-CoA:demethylphosphinothricin N-acetyltransferase (EC 2.3.1.-, 2.3.1.183), encoded by ag:CAA35093.
Subsystem: Phosphonate and phosphinate metabolism

- NAD + CoA + 2-Oxoglutarate <-> Succinyl-CoA + NADH + CO2 in the cytosol. 2-Oxoglutarate dehydrogenase complex (EC 1.2.1.M9, 1.2.4.2, 1.8.1.4), encoded by oih:OB1415 or sag:SAG0881 or ckn:Calkro_1927.
Subsystem: superpathway of cytosolic glycolysis (plants), pyruvate dehydrogenase and TCA cycle

- H+ + H2CO3 <-> H2O + CO2 in the cytosol. Carbonic acid hydro-lyase (EC 4.2.1.1), encoded by sagt:GBSCOH1_0112.
Subsystem: cyanate degradation

- 3-Hydroxy-5-methylhex-4-enoyl-CoA + NAD <-> 5-Methyl-3-oxo-4-hexenoyl-CoA + NADH + H+ in the cytosol. 3-hydroxy-5-methylhex-4-enoyl-CoA:NAD+ oxidoreductase (EC 1.1.1.35), encoded by sagt:GBSCOH1_1524.
Subsystem: Geraniol degradation

- D-Ribulose5-phosphate <-> D-Arabinose5-phosphate in the cytosol. D-Arabinose-5-Phosphate Aldose-Ketose-Isomerase (EC 5.3.1.13), encoded by tid:Thein_1279.
Subsystem: superpathway of (Kdo)2-lipid A biosynthesis

- Glycerone + Phosphoenolpyruvate -> Pyruvate + Glycerone-phosphate in the cytosol. Phosphoenolpyruvate:glycerone phosphotransferase (EC 2.7.1.121), encoded by sag:SAG1652 or sag:SAG1650 or sagi:MSA_17750 or six:BSY16_5148 or cai:Caci_1098.
Subsystem: glycerol degradation V

- (R)-Lipoic acid + ATP -> PPi + Lipoyl-AMP in the cytosol. ATP:lipoate adenylyltransferase (EC 2.7.7.63), encoded by sak:SAK_1145 or pbor:BSF38_04413 or sagt:GBSCOH1_0809.
- Lipoyl-AMP + Apoprotein <-> Protein N6-(lipoyl)lysine + AMP + 2 H+ in the cytosol. rxn07585 (EC 2.7.7.63), encoded by sak:SAK_1145 or pbor:BSF38_04413 or sagt:GBSCOH1_0809.
Subsystem: Lipoic acid metabolism

- Acrylamide + H2O -> Acrylate + NH3 in the cytosol. Acrylamidase (EC 3.5.1.4), encoded by sagt:GBSCOH1_1335 or lagg:B0E33_10030 or sag:SAG1611 or vei:Veis_0353.
- 3-Vinylcatechol + O2 -> 2-Hydroxy-6-oxoocta-2,4,7-trienoate + H+ in the cytosol. rxn03704 (EC 1.13.11.2), encoded by sagt:GBSCOH1_1881 or eth:CK496_10550.
Subsystem: Styrene degradation

- Indole-3-acetamide + H2O -> Indoleacetate + NH3 in the cytosol. Indole Acetamide Hydrolase (EC 3.5.1.4), encoded by sagt:GBSCOH1_1335 or lagg:B0E33_10030 or sag:SAG1611 or vei:Veis_0353.
- 2 3-Hydroxyanthranilate + 4 O2 -> 2 O2- + Cinnavalininate + 2 H2O2 + 2 H+ in the cytosol. Hydorogen-peroxide:hydrogen-peroxide oxidoreductase (EC 1.11.1.21, 1.11.1.6), encoded by rsa:RSal33209_0845.
Subsystem: Tryptophan metabolism

- (2-Naphthyl)methanol + NAD <-> 2-Naphthaldehyde + NADH + H+ in the cytosol. Alcohol:Nad+ Oxidoreductase (EC 1.1.1.1), encoded by sag:SAG0428 or std:SPPN_10495 or sag:SAG0054 or sagt:GBSCOH1_0053.
- 1-Naphthalenemethanol + NAD <-> 1-Naphthaldehyde + NADH + H+ in the cytosol. 1-Hydroxymethylnaphthalene:Nad+ Oxidoreductase (EC 1.1.1.1), encoded by sag:SAG0428 or std:SPPN_10495 or sag:SAG0054 or sagt:GBSCOH1_0053.
Subsystem: Naphthalene degradation

- 3,4-Dihydroxymandelaldehyde + NADH + H+ <-> 3,4-Dihydroxyphenylethyleneglycol + NAD in the cytosol. 3,4-Dihydroxyphenylglycolaldehyde Reductase (EC 1.1.1.1), encoded by sag:SAG0428 or std:SPPN_10495 or sag:SAG0054 or sagt:GBSCOH1_0053.
Subsystem: Tyrosine metabolism

- Retinol + NAD <-> Retinal + NADH + H+ in the cytosol. Retinol Dehydrogenase (EC 1.1.1.1, 1.1.1.105), encoded by sag:SAG0428 or anp:FK178_02555 or std:SPPN_10495 or sag:SAG0054.
Subsystem: Retinol metabolism

- Succinate + Q <-> QH2 + Fumarate in the cytosol. Complex_II (EC 1.3.5.1), encoded by ebg:FAI37_14955 or lpd:AYR62_15150.
Subsystem: Citrate cycle (TCA cycle)

- Estrone 3-sulfate + H2O -> Estrone + Sulfate + H+ in the cytosol. Estrone 3-sulfate sulfohydrolase (EC 3.1.6.1, 3.1.6.2), encoded by vir:X953_15095.
Subsystem: Steroid hormone biosynthesis

- GM2 + H2O <-> GM3 + N-Acetyl-beta-D-galactosamine in the cytosol. N-Acetyl-D-galactosaminyl-(N-acetylneuraminyl)-D-galactosyl-D- glucosylceramide N-acetylhexosaminohydrolase (EC 3.2.1.52), encoded by fbe:FF125_09250 or sgo:SGO_0405.
Subsystem: Glycosphingolipid biosynthesis - ganglio series

- Ribose <-> beta-D-Ribofuranose in the cytosol. D-Ribose Pyranase (EC 5.-.-.-, 5.4.99.-, 5.4.99.62), encoded by sagt:GBSCOH1_0119.
Subsystem: ribose phosphorylation

- Molybdate + 5'-O-{[({[(5aR,8R,9aR)-2-amino-4-oxo-6-sulfanyl-7-sulfido-3,5,5a,8,9a,10-hexahydro-4H-pyrano[3,2-g]pteridin-8-yl]methoxy}phosphinato)oxy]phosphinato}adenosine + H+ <-> Mo-molybdopterin + H2O + AMP in the cytosol. Adenylyl-Molybdopterin:Molybdate Molybdate Transferase (Amp-Forming) (EC 2.10.1.1), encoded by iva:Isova_2221 or lxl:KDY119_02433 or aai:AARI_04680.
Subsystem: molybdenum cofactor biosynthesis

- NAD + FMNH2 <-> NADH + FMN + H+ in the cytosol. FMNH2:NAD+ oxidoreductase (EC 1.5.1.-, 1.5.1.29, 1.5.1.39), encoded by lpw:LpgJCM5343_16810.
Subsystem: Butirosin and neomycin biosynthesis

- Aminofructose 6-phosphate + ribose-5-phosphate <-> Iminoerythrose 4-phosphate + Sedoheptulose7-phosphate in the cytosol. 1-deoxy-1-imino-D-erythrose 4-phosphate synthase (EC 2.2.1.1), encoded by sagi:MSA_3440 or san:gbs0195 or san:gbs0194 or sags:SaSA20_0193.
Subsystem: Biosynthesis of ansamycins

- UDP-N-acetylglucosamine + Undecaprenylphosphate <-> Undecaprenyl diphospho N-acetyl-glucosamine + UMP in the cytosol. Udp-N-Acetyl-D-Glucosamine:Undecaprenyl-Phosphate N-Acetyl-D-Glucosamine Phosphotransferase (EC 2.7.8.33), encoded by sak:SAK_0198.
Subsystem: enterobacterial common antigen biosynthesis

- 5-Oxopentanoate + H2O + NAD <-> Glutarate + NADH + 2 H+ in the cytosol. glutarate-semialdehyde:NAD+ oxidoreductase (EC 1.2.1.20), encoded by sagt:GBSCOH1_1031.
Subsystem: Lysine degradation

- 4-Chlorocatechol + O2 -> 5-Chloro-2-hydroxymuconic semialdehyde + H+ in the cytosol. rxn03706 (EC 1.13.11.2), encoded by sagt:GBSCOH1_1881 or eth:CK496_10550.
Subsystem: Chlorocyclohexane and chlorobenzene degradation

- 2-Oxepanone + H2O -> 6-Hydroxyhexanoate + H+ in the cytosol. epsilon-Caprolactone lactonohydrolase (EC 3.1.1.-, 3.1.1.17), encoded by seq:SZO_15360 or lmoi:VV02_16325.
Subsystem: Caprolactam degradation

- O-Acetyl-L-serine + Selenide <-> Selenocysteine + Acetate in the cytosol. O3-Acetyl-L-serine acetate-lyase (adding hydrogen sulfide) (EC 2.5.1.47), encoded by sagt:GBSCOH1_0315.
Subsystem: superpathway of seleno-compound metabolism

- Phosphate + Acetyl-CoA <-> CoA + Acetylphosphate in the cytosol. Acetyl-Coa:Phosphate Acetyltransferase (EC 2.3.1.8), encoded by sagt:GBSCOH1_0998.
- ATP + Acetate <-> ADP + Acetylphosphate in the cytosol. Acetate Kinase (Ec:2.7.2.1) (EC 2.7.2.15), encoded by sag:SAG0168.
Subsystem: Taurine and hypotaurine metabolism

- NH3 + Toxopyrimidine -> (4-amino-2-methylpyrimidin-5-yl)methanaminium + H2O + H+ in the cytosol. 4-amino-5-aminomethyl-2-methylpyrimidine aminohydrolase (EC 3.5.99.2), encoded by sagt:GBSCOH1_0764.
Subsystem: base-degraded thiamine salvage

- phosphoribulosylformimino-AICAR-phosphate + L-Glutamine -> D-erythro-imidazol-glycerol-phosphate + L-Glutamate + H+ + AICAR in the cytosol. GLUTAMIDOTRANS-RXN (EC 2.4.2.-, 4.1.3.-, 4.3.2.10), encoded by rsy:RSUY_05230.
- L-histidinol-phosphate + H2O -> L-Histidinol + Phosphate in the cytosol. HISTIDPHOS-RXN (EC 3.1.3.15), encoded by san:gbs1289.
Subsystem: Histidine metabolism

- Glu-tRNA(Gln) + H2O + ATP + L-Glutamine <-> Gln-tRNA(Gln) + ADP + Phosphate + L-Glutamate + H+ in the cytosol. Glu-Trna(Gln):L-Glutamine Amido-Ligase(Adp-Forming) (EC 6.3.5.7), encoded by sag:SAG1668 or sagt:GBSCOH1_1520 or sag:SAG1667.
- Asn-tRNA(Asn) + ADP + Phosphate + L-Glutamate + 2 H+ <-> Asp-tRNA(Asn) + H2O + ATP + L-Glutamine in the cytosol. Asp-tRNA(Asn):L-glutamine amido-ligase (ADP-forming) (EC 6.3.5.6), encoded by sag:SAG1668 or sagt:GBSCOH1_1520 or sag:SAG1667.
Subsystem: Aminoacyl-tRNA biosynthesis

- Luteolin 7-O-[beta-D-glucuronosyl-(1->2)-beta-D-glucuronide]-4'-O-beta-D- glucuronide + H2O <-> Luteolin 7-O-beta-D-diglucuronide + beta-D-Glucuronic acid in the cytosol. beta-D-glucuronoside glucuronosohydrolase (EC 3.2.1.31), encoded by sag:SAG0698.
Subsystem: Flavone and flavonol biosynthesis

- UDP-2,3-bis(3-hydroxytetradecanoyl)glucosamine + Lipid X <-> Lipid A disaccharide + UDP in the cytosol. Udp-2,3-Bis(3-Hydroxytetradecanoyl)Glucosamine:2,3-Bis-(3-Hydroxytetradecanoyl)-Alpha-D-Glucosaminyl-1-Phosphate 2,3-Bis(3-Hydroxytetradecanoyl)-Glucosaminyltransferase (EC 2.4.1.182), encoded by bacc:BRDCF_p905.
- KDO + CTP -> CMP-KDO + PPi + H+ in the cytosol. CTP:3-deoxy-D-manno-octulosonate cytidylyltransferase (EC 2.7.7.38), encoded by lyj:FKV23_08795.
Subsystem: Lipopolysaccharide biosynthesis

- Cephalosporin C + H2O <-> Deacetylcephalosporin C + Acetate + H+ in the cytosol. Cephalosporin-C acetylhdrolase (EC 3.1.1.41), encoded by sagt:GBSCOH1_0040.
Subsystem: Penicillin and cephalosporin biosynthesis

- H2O + Acetyl-CoA + Acetoacetyl-CoA -> HMG-CoA + CoA + H+ in the cytosol. Hydroxymethylglutaryl Coa Synthase, Mitochondrial (EC 2.3.3.10, 4.1.3.5), encoded by sag:SAG1316.
Subsystem: Synthesis and degradation of ketone bodies

- 3-Hydroxypropanoyl-CoA <-> Acrylyl-CoA + H2O in the cytosol. 3-Hydroxypropionyl-CoA hydro-lyase (EC 4.2.1.116, 4.2.1.17), encoded by dex:HWD60_13890.
Subsystem: beta-Alanine metabolism

- 3-Hydroxybutanoyl-CoA <-> H2O + Crotonyl-CoA in the cytosol. Atech2 (EC 4.2.1.119, 4.2.1.17, 4.2.1.55), encoded by dex:HWD60_13890.
Subsystem: unsaturated, even numbered fatty acid beta-oxidation

- 2 Fe2+ [extracellular] -> 2 Fe2+ [cytosol]. RXN-9458.ce, no gene assigned.
Subsystem: iron reduction and absorption

- L-Alanine [extracellular] -> L-Alanine [cytosol]. L-alanine transport via diffusion (extracellular to periplasm), no gene assigned.
Subsystem: C4 photosynthetic carbon assimilation cycle, NAD-ME type